AGORA2 Bacillus subtilis subsp subtilis str SMY: Starch and sucrose metabolism
Organism: Bacillus subtilis subsp subtilis str SMY
25 reactions and 13 genes.

- 8 Water + starch, structure 1 (1,6-{7[1,4-Glc], 4[1,4-Glc]}) -> 8 D-glucose + starch, structure 2 (1,6-{2[1,4-Glc], [1,4-Glc]}) in the extracellular space. Alpha-Amylase, Extracellular (Strch1 -> Strch2), no gene assigned.
- Water + starch, structure 2 (1,6-{2[1,4-Glc], [1,4-Glc]}) -> D-glucose + Maltose in the extracellular space. Oligo-1, 6-Glucosidase (Strch2 ->Strch3), Extracellular, no gene assigned.
- glycogen, structure 2 (glycogenin-1,6-{7[1,4-Glc], 4[1,4-Glc]}) + 8 Water -> 8 D-glucose + glycogen, structure 4 (glycogenin-1,6-{2[1,4-Glc], [1,4-Glc]}) in the extracellular space. Alpha-Amylase, Extracellular (Glygn2 -> Glygn4), no gene assigned.
- glycogen, structure 4 (glycogenin-1,6-{2[1,4-Glc], [1,4-Glc]}) + Water -> D-glucose + glycogen, structure 5 (glycogenin-2[1,4-Glc]) in the extracellular space. Oligo-1, 6-Glucosidase (Glygn4 -> Glygn5), Extracellular, no gene assigned.
- glycogen, structure 5 (glycogenin-2[1,4-Glc]) + Water -> Tyr-194 of apo-glycogenin protein (primer for glycogen synthesis) + Maltose in the extracellular space. Glucoamylase, Extracellular (Glygn5 -> Malt), no gene assigned.
- cellobiose + Water -> 2 D-glucose in the cytosol. 1,4-beta-D-Glucan glucohydrolase (EC 3.2.1.21), encoded by SMY_RS02000 or SMY_RS03350 or SMY_RS21255.
- Water + alpha-Methyl-D-glucoside <-> D-glucose + methanol in the cytosol. beta-glucosidase (methyl-alpha-D-glucoside) (EC 3.2.1.21), encoded by SMY_RS21255 or SMY_RS02000 or SMY_RS03350.
- Water + beta-Methylglucoside <-> D-glucose + methanol in the cytosol. beta-glucosidase (EC 3.2.1.21), encoded by SMY_RS03350 or SMY_RS02000 or SMY_RS21255.
- Maltose + hydrogenphosphate <-> beta D-Glucose 1-phosphate + D-glucose in the cytosol. Maltose phosphorylase (EC 2.4.1.8), encoded by SMY_RS18815 and unknown gene.
- hydrogenphosphate + Trehalose <-> beta D-Glucose 1-phosphate + D-glucose in the cytosol. alpha,alpha-Trehalose:orthophosphate beta-D-glucosyltransferase (EC 2.4.1.64), encoded by unknown gene and SMY_RS18815.
- Dextrin + 5 Water -> 6 D-glucose in the cytosol. Maltodextrin glucosidase (dextrin) (EC 3.2.1.20), encoded by SMY_RS18810 or SMY_RS01710.
- Water + Sucrose 6-phosphate -> D-Fructose + D-Glucose 6-phosphate in the cytosol. beta-fructofuranosidase (EC 3.2.1.26), no gene assigned.
- ADP alpha-D-glucoside(2-) -> ADP + Glycogen + proton in the cytosol. glycogen synthase (ADPGlc) (EC 2.4.1.21), encoded by SMY_RS16790.
- Glycogen + hydrogenphosphate -> D-Glucose 1-phosphate in the cytosol. glycogen phosphorylase, encoded by SMY_RS16785.
- CTP + D-Glucose 1-phosphate + proton <-> CDPglucose + Diphosphate in the cytosol. Glucose-1-phosphate cytidylyltransferase (EC 2.7.7.33), encoded by SMY_RS04150.
- Water + Isomaltose, Brachiose -> 2 D-glucose in the cytosol. Isomaltose 6-alpha-D-glucanohydrolase (EC 3.2.1.10), encoded by SMY_RS01710 or SMY_RS18810.
- Water + Maltose 6-phosphate -> D-Glucose 6-phosphate + D-glucose in the cytosol. maltose-6-phosphate hydrolase (EC 3.2.1.122), encoded by SMY_RS04610.
- Water + maltoheptaose -> D-glucose + Maltohexaose in the cytosol. Maltodextrin glucosidase (maltoheptaose) (EC 3.2.1.1), encoded by SMY_RS18810 or SMY_RS01710.
- Water + Maltohexaose -> D-glucose + maltopentaose in the cytosol. Maltodextrin glucosidase (maltohexaose) (EC 3.2.1.1), encoded by SMY_RS18810 or SMY_RS01710.
- Water + maltopentaose -> D-glucose + Maltotetraose in the cytosol. Maltodextrin glucosidase (maltopentaose) (EC 3.2.1.1), encoded by SMY_RS01710 or SMY_RS18810.
- Water + Maltotetraose -> D-glucose + maltotriose in the cytosol. Maltodextrin glucosidase (maltotetraose) (EC 3.2.1.1), encoded by SMY_RS01710 or SMY_RS18810.
- Water + maltotriose -> D-glucose + Maltose in the cytosol. Maltodextrin Glucosidase (Maltotriose) (EC 3.2.1.20), encoded by SMY_RS01710 or SMY_RS18810.
- Water + Maltose -> 2 D-glucose in the cytosol. Alpha-Glucosidase (EC 3.2.1.20), encoded by (SMY_RS01710 or SMY_RS18810) or SMY_RS17100.
- Acetyl-CoA + Maltose <-> Acetyl-maltose + Coenzyme A in the cytosol. maltose O-acetyltransferase (EC 2.3.1.79), encoded by SMY_RS22135.
- Water + alpha,alpha-Trehalose 6-phosphate -> D-Glucose 6-phosphate + D-glucose in the cytosol. trehalose-6-phosphate hydrolase (EC 3.2.1.93), encoded by SMY_RS04415.

Genes: SMY_RS02000, SMY_RS03350, SMY_RS21255, SMY_RS18810, SMY_RS01710, SMY_RS04150, SMY_RS16785, SMY_RS16790, SMY_RS17100, SMY_RS04610, SMY_RS22135, SMY_RS18815, SMY_RS04415